De Novo Triacylglycerol Biosynthesis TG(14:0/20:2(11Z,14Z)/20:1(11Z)) (SMP0159102)

Organism: Bos taurus
Category: Metabolite Pathway / Metabolic
Propagated by homology from SMP0032450

Description
A triglyceride (TG, triacylglycerol, TAG, or triacylglyceride) is an ester derived from glycerol and three fatty acids. Triglycerides are the main constituents of body fat in humans and other animals, as well as vegetable fat. They are also present in the blood to enable the bidirectional transference of adipose fat and blood glucose from the liver, and are a major component of human skin oils. (Wikipedia) De novo biosynthesis of triglycerides is also known as the phosphatidic acid pathway, and it is mainly associated with the liver and adipose tissue. All membrane-localized enzymes are coloured dark green in the image. First, dihydroxyacetone phosphate (or glycerone phosphate) from glycolysis is used by the cytosolic enzyme glycerol-3-phosphate dehydrogenase [NAD(+)] to synthesize sn-glycerol 3-phosphate. Second, the mitochondrial outer membrane enzyme glycerol-3-phosphate acyltransferase esterifies an acyl-group to the sn-1 position of sn-glycerol 3-phosphate to form 1-acyl-sn-glycerol 3-phosphate (lysophosphatidic acid or LPA). The next three steps are localized to the endoplasmic reticulum membrane. The enzyme 1-acyl-sn-glycerol-3-phosphate acyltransferase converts LPA into phosphatidic acid (1,2-diacyl-sn-glycerol 3-phosphate) by esterifying an acyl-group to the sn-2 position of the glycerol backbone. Next, magnesium-dependent phosphatidate phosphatase catalyzes the conversion of phosphatidic acid into diacylglycerol. Last, the enzyme diacylglycerol O-acyltransferase synthesizes triacylglycerol from diacylglycerol and a fatty acyl-CoA.

Reactions among these elements
1. Dihydroxyacetone phosphate + NADH => Glycerol 3-phosphate + NAD; catalyst: Glycerol-3-phosphate dehydrogenase [NAD(+)], cytoplasmic (GPD1)
2. Tetradecanoyl-CoA  + Glycerol 3-phosphate => Coenzyme A + LysoPA(14:0/0:0); catalyst: Glycerol-3-phosphate acyltransferase (GNPAT), glycerol-3-phosphate acyltransferase
3. LysoPA(14:0/0:0) + Eicosadienoyl-CoA => Coenzyme A + PA(14:0/20:2(11Z,14Z)); catalyst: 1-Acyl-sn-glycerol-3-phosphate acyltransferase (AGPAT1)
4. PA(14:0/20:2(11Z,14Z)) + Water => DG(14:0/20:2(11Z,14Z)/0:0) + Phosphate; catalyst: Phosphatidate phosphatase
5. DG(14:0/20:2(11Z,14Z)/0:0) + Gondoyl-CoA => TG(14:0/20:2(11Z,14Z)/20:1(11Z)) + Coenzyme A; catalyst: Diacylglycerol O-acyltransferase

Proteins
Glycerol-3-phosphate dehydrogenase [NAD(+)], cytoplasmic (GPD1, Q5EA88)

Metabolites
Coenzyme A; DG(14:0/20:2(11Z,14Z)/0:0); Dihydroxyacetone phosphate; Eicosadienoyl-CoA; Glycerol 3-phosphate; Gondoyl-CoA; Hydrogen Ion; LysoPA(14:0/0:0); NAD; NADH; PA(14:0/20:2(11Z,14Z)); Phosphate; Tetradecanoyl-CoA ; TG(14:0/20:2(11Z,14Z)/20:1(11Z)); Water

References
PMID 16305752, PMID 16276094, PMID 11860120, PMID 19393038, PMID 11827942, PMID 12077321